One subsystem of Lactobacillus plantarum strain Nizo2457 (Tjmoutinho/Lactobacillus), a genome-scale metabolic model of Lactiplantibacillus plantarum: 3 reactions and 4 genes.
The model file names no subsystems; reactions are grouped by the subsystem or pathway that their identifiers have in BiGG, VMH, KEGG or MetaCyc, so a group may be only a fragment of its pathway.

1. 2-phenylacetamide amidohydrolase, EC 3.5.1.4
   H2O + H+ + 2-Phenylacetamide <-> NH3 + PACT  (cytosol)
   Genes: 1590_._239_._peg_._3268

2. acetaldehyde:NAD+ oxidoreductase (CoA-acetylating), EC 1.2.1.10
   NAD + CoA + Acetaldehyde <-> NADH + Acetyl-CoA + H+  (cytosol)
   Genes: 1590_._239_._peg_._1795 or 1590_._239_._peg_._1880

3. L-Phenylalanine:2-oxoglutarate aminotransferase, EC 2.6.1.1, 2.6.1.5, 2.6.1.57
   2-Oxoglutarate + L-Phenylalanine <-> L-Glutamate + Phenylpyruvate  (cytosol)
   Genes: 1590_._239_._peg_._2650

Subsystem: Phenylalanine metabolism